One subsystem of BiGGr 562_58149, a genome-scale metabolic model of Escherichia coli (genome 562.58149): 3 reactions and 2 genes.
The model file names no subsystems; reactions are grouped by the subsystem or pathway that their identifiers have in BiGG, VMH, KEGG or MetaCyc, so a group may be only a fragment of its pathway.

1. guanylate cyclase, EC 4.6.1.1, 4.6.1.2
   GTP(4-) → 3',5'-cyclic GMP(1-) + diphosphate(3-)  (cytosol)

2. guanosine-5'-triphosphate,3'-diphosphate diphosphatase, EC 3.6.1.11, 3.6.1.40
   guanosine 3'-diphosphate 5'-triphosphate(7-) + H2O → hydron + phosphate + guanosine 3',5'-bis(diphosphate)(6-)  (cytosol)
   Genes: HGMBMBNG_04432

3. guanine deaminase, EC 3.5.4.3
   guanine + H2O + hydron → ammonium + 7H-xanthine  (cytosol)
   Genes: HGMBMBNG_00860

Subsystem: Purine metabolism